Cardiolipin Biosynthesis CL(18:1(11Z)/20:4(5Z,8Z,11Z,14Z)/22:5(4Z,7Z,10Z,13Z,16Z)/22:5(4Z,7Z,10Z,13Z,16Z)) (SMP0094216, PW095237)

Organism: Rattus norvegicus
Category: Metabolic

Reactions:
1. NADH + Dihydroxyacetone phosphate + Hydrogen Ion => NAD + Glycerol 3-phosphate; catalysed by Glycerol-3-phosphate dehydrogenase [NAD(+)], cytoplasmic (Gpd1l)
2. Glycerol 3-phosphate + cis-Vaccenoyl-CoA => Coenzyme A + LPA(18:1(11Z)/0:0); catalysed by Glycerol-3-phosphate acyltransferase 2, mitochondrial (Gpat2)
3. Arachidonyl-CoA + LPA(18:1(11Z)/0:0) => Coenzyme A + PA(18:1(11Z)/20:4(5Z,8Z,11Z,14Z)); catalysed by 1-acylglycerol-3-phosphate O-acyltransferase 1
4. Transport: PA(18:1(11Z)/20:4(5Z,8Z,11Z,14Z)) [Mitochondrial Outer Membrane] => PA(18:1(11Z)/20:4(5Z,8Z,11Z,14Z)) [Mitochondrial Inner Membrane]
5. Cytidine triphosphate + PA(18:1(11Z)/20:4(5Z,8Z,11Z,14Z)) => CDP-DG(18:1(11Z)/20:4(5Z,8Z,11Z,14Z)) + Pyrophosphate; catalysed by Phosphatidate cytidylyltransferase (Cds2); EC 2.7.7.41
6. CDP-DG(18:1(11Z)/20:4(5Z,8Z,11Z,14Z)) + Glycerol 3-phosphate => Cytidine monophosphate + PGP(18:1(11Z)/20:4(5Z,8Z,11Z,14Z)); catalysed by CDP-diacylglycerol--glycerol-3-phosphate 3-phosphatidyltransferase (Pgs1); EC 2.7.8.5
7. Water + PGP(18:1(11Z)/20:4(5Z,8Z,11Z,14Z)) => PG(18:1(11Z)/20:4(5Z,8Z,11Z,14Z)) + Phosphate; catalysed by Phosphatidylglycerophosphatase and protein-tyrosine phosphatase 1 (Ptpmt1)
8. PG(18:1(11Z)/20:4(5Z,8Z,11Z,14Z)) + CDP-DG(22:5(4Z,7Z,10Z,13Z,16Z)/22:5(4Z,7Z,10Z,13Z,16Z)) => Cytidine monophosphate + CL(18:1(11Z)/20:4(5Z,8Z,11Z,14Z)/22:5(4Z,7Z,10Z,13Z,16Z)/22:5(4Z,7Z,10Z,13Z,16Z)); catalysed by Cardiolipin synthase (CMP-forming) (Crls1)

Linked pathways:
Glycolysis via Dihydroxyacetone phosphate

Proteins:
Phosphatidate cytidylyltransferase (Cds2, G3V8W2); Phosphatidylglycerophosphatase and protein-tyrosine phosphatase 1 (Ptpmt1, G3V7B6); CDP-diacylglycerol--glycerol-3-phosphate 3-phosphatidyltransferase (Pgs1, D4A5W8); Cardiolipin synthase (CMP-forming) (Crls1, Q5U2V5); Glycerol-3-phosphate dehydrogenase [NAD(+)] (Gpd1l, D3ZAP9); Glycerol-3-phosphate acyltransferase 2, mitochondrial (Gpat2, D3ZI76); 1-acylglycerol-3-phosphate O-acyltransferase 1

Metabolites:
Arachidonyl-CoA; CDP-DG(18:1(11Z)/20:4(5Z,8Z,11Z,14Z)); CDP-DG(22:5(4Z,7Z,10Z,13Z,16Z)/22:5(4Z,7Z,10Z,13Z,16Z)); CL(18:1(11Z)/20:4(5Z,8Z,11Z,14Z)/22:5(4Z,7Z,10Z,13Z,16Z)/22:5(4Z,7Z,10Z,13Z,16Z)); Coenzyme A; Cytidine monophosphate; Cytidine triphosphate; Dihydroxyacetone phosphate; Glycerol 3-phosphate; Hydrogen Ion; LPA(18:1(11Z)/0:0); NAD; NADH; PA(18:1(11Z)/20:4(5Z,8Z,11Z,14Z)); PG(18:1(11Z)/20:4(5Z,8Z,11Z,14Z)); PGP(18:1(11Z)/20:4(5Z,8Z,11Z,14Z)); Phosphate; Pyrophosphate; Water; cis-Vaccenoyl-CoA

Summary:
Cardiolipin (CL) is an important component of the inner mitochondrial membrane where it constitutes about 20% of the total lipid composition. It is essential for the optimal function of numerous enzymes that are involved in mitochondrial energy metabolism (Wikipedia). Cardiolipin biosynthesis occurs mainly in the mitochondria, but there also exists an alternative synthesis route for CDP-diacylglycerol that takes place in the endoplasmic reticulum. This second route may supplement this pathway. All membrane-localized enzymes are coloured dark green in the image. First, dihydroxyacetone phosphate (or glycerone phosphate) from glycolysis is used by the cytosolic enzyme glycerol-3-phosphate dehydrogenase [NAD(+)] to synthesize sn-glycerol 3-phosphate. Second, the mitochondrial outer membrane enzyme glycerol-3-phosphate acyltransferase esterifies an acyl-group to the sn-1 position of sn-glycerol 3-phosphate to form 1-acyl-sn-glycerol 3-phosphate (lysophosphatidic acid or LPA). Third, the enzyme 1-acyl-sn-glycerol-3-phosphate acyltransferase converts LPA into phosphatidic acid (PA or 1,2-diacyl-sn-glycerol 3-phosphate) by esterifying an acyl-group to the sn-2 position of the glycerol backbone. PA is then transferred to the inner mitochondrial membrane to continue cardiolipin synthesis. Fourth, magnesium-dependent phosphatidate cytidylyltransferase catalyzes the conversion of PA into CDP-diacylglycerol. Fifth, CDP-diacylglycerol--glycerol-3-phosphate 3-phosphatidyltransferase synthesizes phosphatidylglycerophosphate (PGP). Sixth, phosphatidylglycerophosphatase and protein-tyrosine phosphatase dephosphorylates PGP to form phosphatidylglycerol (PG). Last, cardiolipin synthase catalyzes the synthesis of cardiolipin by transferring a phosphatidyl group from a second CDP-diacylglycerol to PG. It requires a divalent metal cation cofactor.